One subsystem of Pseudomonas putida KT2440 (jmcamza/biotech-strains-gems), a genome-scale metabolic model of Pseudomonas putida KT2440: 15 reactions and 18 genes.
The model file names no subsystems; reactions are grouped by the subsystem or pathway that their identifiers have in BiGG, VMH, KEGG or MetaCyc, so a group may be only a fragment of its pathway.

reaction | equation | compartment | EC | gene rule | PMID
Phosphoribosylpyrophosphate synthetase | ATP + Alpha-D-Ribose 5-phosphate <=> AMP + H+ + 5-Phospho-alpha-D-ribose 1-diphosphate | cytosol | 2.7.6.1 | NP_742883.1 or NP_744888.1 | -
ATP phosphoribosyltransferase | ATP + 5-Phospho-alpha-D-ribose 1-diphosphate => Diphosphate + 1-(5-Phosphoribosyl)-ATP | cytosol | 2.4.2.17 | NP_743126.1 | -
Phosphoribosyl-ATP pyrophosphatase | H2O + 1-(5-Phosphoribosyl)-ATP => H+ + Diphosphate + 1-(5-Phosphoribosyl)-AMP | cytosol | 3.6.1.31 | NP_747116.1 | -
Phosphoribosyl-AMP cyclohydrolase | H2O + 1-(5-Phosphoribosyl)-AMP => 1-(5-Phosphoribosyl)-5-[(5-phosphoribosylamino)methylideneamino]imidazole-4-carboxamide | cytosol | 3.5.4.19 | NP_747115.1 | -
1-(5-phosphoribosyl)-5-[(5-phosphoribosylamino)methylideneamino)imidazole-4-carboxamide isomerase | 1-(5-Phosphoribosyl)-5-[(5-phosphoribosylamino)methylideneamino]imidazole-4-carboxamide <=> 5-[(5-phospho-1-deoxyribulos-1-ylamino)methylideneamino]-1-(5-phosphoribosyl)imidazole-4-carboxamide | cytosol | 5.3.1.16 | NP_742459.1 | -
Imidazole-glycerol-3-phosphate synthase | L-Glutamine + 5-[(5-phospho-1-deoxyribulos-1-ylamino)methylideneamino]-1-(5-phosphoribosyl)imidazole-4-carboxamide => 5-Amino-1-(5-Phospho-D-ribosyl)imidazole-4-carboxamide + D-erythro-1-(Imidazol-4-yl)glycerol 3-phosphate + L-Glutamate + H+ | cytosol | 4.1.3.- | NP_742457.1 and NP_742460.1 | -
Imidazoleglycerol-phosphate dehydratase | D-erythro-1-(Imidazol-4-yl)glycerol 3-phosphate => H2O + 3-(Imidazol-4-yl)-2-oxopropyl phosphate | cytosol | 4.2.1.19 | NP_742456.1 | -
Histidinol-phosphate transaminase | L-Glutamate + 3-(Imidazol-4-yl)-2-oxopropyl phosphate => 2-Oxoglutarate + L-Histidinol phosphate | cytosol | 2.6.1.9 | NP_743128.1 | -
Histidinol-phosphatase | H2O + L-Histidinol phosphate => L-Histidinol + Phosphate | cytosol | 3.1.3.15 | NP_742229.1 | -
Histidinol dehydrogenase | H2O + L-Histidinol + 2 NAD+ => 3 H+ + L-Histidine + 2 NADH | cytosol | 1.1.1.23 | NP_743127.1 | -
Histidase r | L-Histidine => Ammonium + Urocanate | cytosol | 4.3.1.3 | NP_747133.1 | -
Urocanase | H2O + Urocanate => 4-Imidazolone-5-propanoate | cytosol | 4.2.1.49 | NP_747134.1 | -
Imidazolonepropionase | H2O + 4-Imidazolone-5-propanoate => H+ + N-Formimidoyl-L-glutamate | cytosol | 3.5.2.7 | NP_745338.1 or NP_747131.1 | -
FORGLUIH | 2 H+ + H2O + N-Formimidoyl-L-glutamate => Ammonia + N-Formyl-L-glutamate | cytosol | 3.5.3.13 | NP_747137.1 | -
N-Formyl-L-glutamate amidohydrolase | H2O + N-Formyl-L-glutamate => Formate + L-Glutamate + 2 H+ | cytosol | 3.5.1.68 | NP_747130.1 | -

Subsystem: Histidine metabolism